Flavonoid, isoflavonoid, and polyphenol metabolism in Staphylococcus capitis VCU116
Subsystem of AGORA2 Staphylococcus capitis VCU116, a genome-scale metabolic model of Staphylococcus capitis VCU116, version 2.01. It holds 16 reactions and 17 genes.

1. S-Adenosyl-L-methionine:zymosterol C-methyltransferase
   S-Adenosyl-L-methionine + zymosterol ⇌ S-Adenosyl-L-homocysteine + Fecosterol + H+  (cytosol)
   Genes: SEVCU116_RS11030 or WP_002433615.1

2. S-Adenosyl-L-methionine: Cycloartenol Methyltransferase
   S-Adenosyl-L-methionine + Cycloartenol ⇌ 24-Methylenecycloartanol + S-Adenosyl-L-homocysteine + H+  (cytosol)
   Genes: WP_002433615.1 or SEVCU116_RS11030

3. S-adenosyl-L-methionine:16-methoxy-2,3-dihydro-3-hydroxytabersonine N-methyltransferase
   16-Methoxy-2,3-dihydro-3-hydroxytabersonine + S-Adenosyl-L-methionine ⇌ S-Adenosyl-L-homocysteine + Deacetoxyvindoline + H+  (cytosol)
   Genes: SEVCU116_RS08320 or WP_002432651.1

4. Deoxylimonate A-ring-lactonohydrolase
   Deoxylimonate + H2O ⇌ Deoxylimononic acid D-ring-lactone + H+  (cytosol)
   Genes: WP_002434756.1 or WP_002433286.1 or SEVCU116_RS01925 or WP_002433576.1 or SEVCU116_RS10375

5. hydroxycinnamoyl-CoA:anthocyanidin 3,5-diglucoside 5-O-glucoside-6-O-hydroxycinnamoyltransferase
   Caffeoyl-CoA + Pelargonidin 3,5-di-beta-D-glucoside ⇌ CoA + H+ + Pelargonidin 3-glucoside 5-caffeoylglucoside  (cytosol)
   Genes: SEVCU116_RS06430

6. hydroxycinnamoyl-CoA:anthocyanidin 3,5-diglucoside 5-O-glucoside-6-O-hydroxycinnamoyltransferase
   Caffeoyl-CoA + Delphinidin 3,5-diglucoside ⇌ CoA + Delphinidin 3-glucoside 5-caffoyl-glucoside + H+  (cytosol)
   Genes: SEVCU116_RS06430

7. hydroxycinnamoyl-CoA:anthocyanidin 3,5-diglucoside 5-O-glucoside-6-O-hydroxycinnamoyltransferase
   4-coumaroyl-CoA(4-) + Pelargonidin 3,5-di-beta-D-glucoside ⇌ Pelargonidin 3-O-beta-D-glucoside 5-O-(6-coumaroyl-beta-D-glucoside) + CoA  (cytosol)
   Genes: SEVCU116_RS06430

8. hydroxycinnamoyl-CoA:anthocyanidin 3,5-diglucoside 5-O-glucoside-6-O-hydroxycinnamoyltransferase
   4-coumaroyl-CoA(4-) + Delphinidin 3,5-diglucoside ⇌ Delphinidin 3-O-beta-D-glucoside 5-O-(6-coumaroyl-beta-D-glucoside) + CoA  (cytosol)
   Genes: SEVCU116_RS06430

9. hydroxycinnamoyl-CoA:anthocyanidin 3,5-diglucoside 5-O-glucoside-6-O-hydroxycinnamoyltransferase
   Caffeoyl-CoA + Cyanin ⇌ Cyanidin 3-glucoside 5-caffeoylglucoside + CoA + H+  (cytosol)
   Genes: SEVCU116_RS06430

10. hydroxycinnamoyl-CoA:anthocyanidin 3,5-diglucoside 5-O-glucoside-6-O-hydroxycinnamoyltransferase
   4-coumaroyl-CoA(4-) + Cyanin ⇌ Cyanidin 3-O-beta-D-glucoside 5-O-(6-coumaroyl-beta-D-glucoside) + CoA  (cytosol)
   Genes: SEVCU116_RS06430

11. 4-Methylumbelliferyl-acetate acylhydrolase
   4-Methylumbelliferyl acetate + H2O ⇌ Acetate + H+ + Hymecromone  (cytosol)
   Genes: WP_002433431.1

12. (R)-mandelate:NAD+ 2-oxidoreductase
   NAD+ + (R)-Mandelate ⇌ Benzoylformate + H+ + NADH  (cytosol)
   Genes: WP_002433698.1 or SEVCU116_RS10820

13. (R)-(+)-Citronellal:NAD+ Oxidoreductase
   H2O + NAD+ + (R)-(+)-Citronellal ⇌ Citronellate + 2 H+ + NADH  (cytosol)
   Genes: SEVCU116_RS10820 or WP_002433698.1

14. (S)-(-)-Citronellal:NAD+ Oxidoreductase
   H2O + NAD+ + (S)-3,7-Dimethyloct-6-enal ⇌ Citronellate + 2 H+ + NADH  (cytosol)
   Genes: WP_002433698.1 or SEVCU116_RS10820

15. violaxanthin-neoxanthin isomerase (epoxide-opening)
   Violaxanthin ⇌ Neoxanthin  (cytosol)
   Genes: WP_002432310.1 or WP_002434466.1 or SEVCU116_RS02055 or WP_002433326.1

16. violaxanthin-neoxanthin isomerase (epoxide-opening)
   9-cis-Neoxanthin ⇌ 9-cis-Violaxanthin  (cytosol)
   Genes: WP_002432310.1 or WP_002434466.1 or SEVCU116_RS02055 or WP_002433326.1